Metabolic pathways - Spodoptera litura (tobacco cutworm) (part 4 of 10)
KEGG pathway sliu01100
Organism: Spodoptera litura (tobacco cutworm) (Eukaryotes > Animals > Insects > Lepidoptera)
The steps and any description are KEGG's general ones. This genome's genes are matched to them by orthology.

C10-C20 isoprenoid biosynthesis, non-plant eukaryotes (module M00367, complete in this genome):
Step 1: Dimethylallyl diphosphate + Isopentenyl diphosphate <=> Geranyl diphosphate. Dimethylallyl diphosphate + Isopentenyl diphosphate <=> Diphosphate + Geranyl diphosphate (R01658, EC 2.5.1.1). Catalysed by farnesyl diphosphate synthase: 111348648, 111348720, 111350040, 111350053, Fps (111362654), 111362732, 111364743, 111364750; geranylgeranyl diphosphate synthase, type III: qm (111355525).
Step 2: Geranyl diphosphate + Isopentenyl diphosphate <=> trans,trans-Farnesyl diphosphate. Geranyl diphosphate + Isopentenyl diphosphate <=> Diphosphate + trans,trans-Farnesyl diphosphate (R02003, EC 2.5.1.10). Catalysed by farnesyl diphosphate synthase: 111348648, 111348720, 111350040, 111350053, Fps, 111362732, 111364743, 111364750; geranylgeranyl diphosphate synthase, type III: qm.
Step 3: trans,trans-Farnesyl diphosphate + Isopentenyl diphosphate <=> Geranylgeranyl diphosphate. trans,trans-Farnesyl diphosphate + Isopentenyl diphosphate <=> Diphosphate + Geranylgeranyl diphosphate (R02061, EC 2.5.1.29). Catalysed by geranylgeranyl diphosphate synthase, type III: qm.

Inositol phosphate metabolism, Ins(1,3,4)P3 => phytate (module M00132, complete in this genome):
Step 1: 1D-myo-Inositol 1,3,4-trisphosphate <=> 1D-myo-Inositol 1,3,4,6-tetrakisphosphate. ATP + 1D-myo-Inositol 1,3,4-trisphosphate <=> ADP + 1D-myo-Inositol 1,3,4,6-tetrakisphosphate (R03429, EC 2.7.1.159). Catalysed by inositol-1,3,4-trisphosphate 5/6-kinase / inositol-tetrakisphosphate 1-kinase: LOC111356499 (111356499).
Step 2: 1D-myo-Inositol 1,3,4,6-tetrakisphosphate <=> 1D-myo-Inositol 1,3,4,5,6-pentakisphosphate. ATP + 1D-myo-Inositol 1,3,4,6-tetrakisphosphate <=> ADP + 1D-myo-Inositol 1,3,4,5,6-pentakisphosphate (R03478, EC 2.7.1.140). Catalysed by inositol-polyphosphate multikinase: Ipk2 (111354199).
Step 3: 1D-myo-Inositol 1,3,4,5,6-pentakisphosphate <=> Phytic acid. Phytic acid + ADP <=> 1D-myo-Inositol 1,3,4,5,6-pentakisphosphate + ATP (R05202, EC 2.7.1.158). Catalysed by inositol-pentakisphosphate 2-kinase: Vps25 (111353199).

Glycosaminoglycan biosynthesis, heparan sulfate backbone (module M00059, complete in this genome):
Step 1: (Gal)2 (GlcA)1 (Xyl)1 (Ser)1 <=> (Gal)2 (GlcA)1 (GlcNAc)1 (Xyl)1 (Ser)1. UDP-N-acetyl-D-glucosamine + G00157 <=> UDP + G00162 (R05930, EC 2.4.1.223). Catalysed by alpha-1,4-N-acetylglucosaminyltransferase EXTL3: botv (111355951).
Step 2: (Gal)2 (GlcA)1 (GlcNAc)1 (Xyl)1 (Ser)1 <=> (Gal)2 (GlcA)2 (GlcNAc)1 (Xyl)1 (Ser)1. UDP-D-glucuronate + G00162 <=> UDP + G00163 (R05935, EC 2.4.1.225). Catalysed by glucuronyl/N-acetylglucosaminyl transferase EXT1: ttv (111353115); glucuronyl/N-acetylglucosaminyl transferase EXT2: sotv (111357626).
Step 3: (Gal)2 (GlcA)2 (GlcNAc)1 (Xyl)1 (Ser)1 <=> (Gal)2 (GlcA)2 (GlcNAc)2 (Xyl)1 (Ser)1. UDP-N-acetyl-D-glucosamine + G00163 <=> UDP + G00164 (R05936, EC 2.4.1.224). Catalysed by alpha-1,4-N-acetylglucosaminyltransferase EXTL3: botv.

Proline biosynthesis, glutamate => proline (module M00015, complete in this genome):
Step 1: L-Glutamate <=> L-Glutamyl 5-phosphate. ATP + L-Glutamate <=> ADP + L-Glutamyl 5-phosphate (R00239, EC 2.7.2.11). Catalysed by delta-1-pyrroline-5-carboxylate synthetase: P5CS (111357525).
Step 2: L-Glutamyl 5-phosphate <=> L-Glutamate 5-semialdehyde. L-Glutamate 5-semialdehyde + Orthophosphate + NADP+ <=> L-Glutamyl 5-phosphate + NADPH + H+ (R03313, EC 1.2.1.41). Catalysed by delta-1-pyrroline-5-carboxylate synthetase: P5CS.
Step 3: L-Glutamate 5-semialdehyde <=> (S)-1-Pyrroline-5-carboxylate. L-Glutamate 5-semialdehyde <=> (S)-1-Pyrroline-5-carboxylate + H2O (R03314). Non-enzymatic.
Step 4: (S)-1-Pyrroline-5-carboxylate <=> L-Proline. Reaction R01251 (P5cr, 111364473), as in step 3 of module M00972.

Acylglycerol degradation (module M00098, complete in this genome):
Step 1: Triacylglycerol <=> 1,2-Diacyl-sn-glycerol. Triacylglycerol + H2O <=> 1,2-Diacyl-sn-glycerol + Fatty acid (R02250, EC 3.1.1.3). Catalysed by pancreatic triacylglycerol lipase: 111349439, 111349591, 111358218; pancreatic lipase-related protein 1: 111352068.
Step 2: 1,2-Diacyl-sn-glycerol <=> 1-Acylglycerol. 1,2-Diacyl-sn-glycerol + H2O <=> 1-Acylglycerol + Fatty acid (R02687, EC 3.1.1.3). Catalysed by pancreatic triacylglycerol lipase: 111349439, 111349591, 111358218; pancreatic lipase-related protein 1: 111352068.
Step 3: 1-Acylglycerol <=> Glycerol. 1-Acylglycerol + H2O <=> Glycerol + Fatty acid (R01351, EC 3.1.1.23). Catalysed by abhydrolase domain-containing protein 16A: LOC111360699 (111360699).

UDP-Glc biosynthesis, Glc => UDP-Glc (module M00549, complete in this genome):
Step 1: alpha-D-Glucose <=> alpha-D-Glucose 6-phosphate. Reaction R01786 (Hex-A, 111363485), as in step 1 of module M00001.
Step 2: alpha-D-Glucose 6-phosphate <=> D-Glucose 1-phosphate. D-Glucose 1-phosphate <=> alpha-D-Glucose 6-phosphate (R00959, EC 5.4.2.2). Catalysed by phosphoglucomutase: Pgm1 (111353828); phosphoglucomutase / phosphopentomutase: Pgm2a (111348104).
Step 3: D-Glucose 1-phosphate <=> UDP-glucose. UTP + D-Glucose 1-phosphate <=> Diphosphate + UDP-glucose (R00289, EC 2.7.7.9). Catalysed by UTP--glucose-1-phosphate uridylyltransferase: UGP (111348683).

Phosphatidylcholine (PC) biosynthesis, choline => PC (module M00090, complete in this genome):
Step 1: Choline <=> Choline phosphate. ATP + Choline <=> ADP + Choline phosphate (R01021, EC 2.7.1.32). Catalysed by choline/ethanolamine kinase: 111354771.
Step 2: Choline phosphate <=> CDP-choline. CTP + Choline phosphate <=> Diphosphate + CDP-choline (R01890, EC 2.7.7.15). Catalysed by choline-phosphate cytidylyltransferase: 111352707.
Step 3: CDP-choline <=> Phosphatidylcholine. CDP-choline + 1,2-Diacyl-sn-glycerol <=> CMP + Phosphatidylcholine (R01321, EC 2.7.8.2). Catalysed by choline/ethanolamine phosphotransferase: bbc (111358578).

Phosphatidylethanolamine (PE) biosynthesis, ethanolamine => PE (module M00092, complete in this genome):
Step 1: Ethanolamine <=> Ethanolamine phosphate. ATP + Ethanolamine <=> ADP + Ethanolamine phosphate (R01468, EC 2.7.1.82). Catalysed by ethanolamine kinase: eas (111363555); choline/ethanolamine kinase: 111354771.
Step 2: Ethanolamine phosphate <=> CDP-ethanolamine. CTP + Ethanolamine phosphate <=> Diphosphate + CDP-ethanolamine (R02038, EC 2.7.7.14). Catalysed by ethanolamine-phosphate cytidylyltransferase: Pect (111359018).
Step 3: CDP-ethanolamine <=> Phosphatidylethanolamine. CDP-ethanolamine + 1,2-Diacyl-sn-glycerol <=> CMP + Phosphatidylethanolamine (R02057, EC 2.7.8.1). Catalysed by ethanolaminephosphotransferase: 111348270, 111350872, 111351162; choline/ethanolamine phosphotransferase: bbc.

Arginine biosynthesis, ornithine => arginine (module M00844, complete in this genome):
Step 1: Carbamoyl phosphate + L-Ornithine <=> L-Citrulline. Carbamoyl phosphate + L-Ornithine <=> Orthophosphate + L-Citrulline (R01398, EC 2.1.3.3). Catalysed by ornithine carbamoyltransferase: 111357339.
Step 2: L-Citrulline + L-Aspartate <=> N-(L-Arginino)succinate. ATP + L-Citrulline + L-Aspartate <=> AMP + Diphosphate + N-(L-Arginino)succinate (R01954, EC 6.3.4.5). Catalysed by argininosuccinate synthase: Ass (111358265).
Step 3: N-(L-Arginino)succinate <=> L-Arginine + Fumarate. N-(L-Arginino)succinate <=> Fumarate + L-Arginine (R01086, EC 4.3.2.1). Catalysed by argininosuccinate lyase: Argl (111351826).

Lipoic acid biosynthesis, animals and bacteria, octanoyl-ACP => dihydrolipoyl-H => dihydrolipoyl-E2 (module M00883, complete in this genome):
Step 1: Octanoyl-[acp] <=> [Glycine cleavage system H]-N6-octanoyl-L-lysine. Octanoyl-[acp] + Glycine cleavage system H <=> [Glycine cleavage system H]-N6-octanoyl-L-lysine + Acyl-carrier protein (R12428, EC 2.3.1.181). Catalysed by lipoyl(octanoyl) transferase 2: Lipt2 (111353925).
Step 2: [Glycine cleavage system H]-N6-octanoyl-L-lysine <=> Dihydrolipoylprotein. [Glycine cleavage system H]-N6-octanoyl-L-lysine + [Fe-S] cluster scaffold protein carrying a [4Fe-4S]2+ cluster + 2 S-Adenosyl-L-methionine + 2 Reduced [2Fe-2S] ferredoxin + 8 H+ <=> Dihydrolipoylprotein + [Fe-S] cluster scaffold protein + 2 Hydrogen sulfide + 4 Fe2+ + 2 L-Methionine + 2 5'-Deoxyadenosine + 2 Oxidized [2Fe-2S] ferredoxin (R12424, EC 2.8.1.8). Catalysed by lipoyl synthase: Las (111358457).
Step 3: Dihydrolipoylprotein <=> Enzyme N6-(dihydrolipoyl)lysine. Dihydrolipoylprotein + Lipoyl-carrier protein E2 <=> Glycine cleavage system H + Enzyme N6-(dihydrolipoyl)lysine (R12432, EC 2.3.1.204). Catalysed by lipoyltransferase 1: Lipt1 (111362891).

Molting hormone biosynthesis, insects, 2,22,25-trideoxyecdysone => ecdysone => 20-hydroxyecdysone (module M01013, complete in this genome):
Step 1: 2,22,25-Trideoxyecdysone <=> 2,22-Dideoxyecdysone (R08133, EC 1.14.-.-). Catalysed by ecdysteroid 25-hydroxylase: phtm (111351789).
Step 2: 2,22-Dideoxyecdysone <=> 2-Deoxyecdysone. 2,22-Dideoxyecdysone + Oxygen + 2 Reduced adrenal ferredoxin + 2 H+ <=> 2-Deoxyecdysone + 2 Oxidized adrenal ferredoxin + H2O (R08134, EC 1.14.15.44). Catalysed by 3-dehydro-2,22-dideoxyecdysone 22-hydroxylase: dib (111349746).
Step 3: 2-Deoxyecdysone <=> Ecdysone (R08135, EC 1.14.-.-). Catalysed by ecdysteroid 2-hydroxylase: sad (111365131).
Step 4: Ecdysone <=> 20-Hydroxyecdysone. Ecdysone + Reduced acceptor + Oxygen <=> 20-Hydroxyecdysone + Acceptor + H2O (R02374, EC 1.14.99.22). Catalysed by ecdysone 20-monooxygenase: shd (111361821).

GDP-Man biosynthesis, Man => GDP-Man (module M01015, complete in this genome):
Step 1: D-Mannose <=> D-Mannose 6-phosphate. ATP + D-Mannose <=> ADP + D-Mannose 6-phosphate (R01326, EC 2.7.1.1). Catalysed by hexokinase: Hex-A, 111363485.
Step 2: D-Mannose 6-phosphate <=> D-Mannose 1-phosphate (R01818, EC 5.4.2.8). Catalysed by phosphomannomutase: Pmm2 (111362578).
Step 3: D-Mannose 1-phosphate <=> GDP-mannose. GTP + D-Mannose 1-phosphate <=> Diphosphate + GDP-mannose (R00885, EC 2.7.7.13). Catalysed by mannose-1-phosphate guanylyltransferase: Gmppb (111348702), Gmppa (111351158).

Polyamine biosynthesis, arginine => ornithine => putrescine (module M00134, complete in this genome):
Step 1: L-Arginine <=> L-Ornithine. L-Arginine + H2O <=> L-Ornithine + Urea (R00551, EC 3.5.3.1). Catalysed by arginase: arg (111352190).
Step 2: L-Ornithine <=> Putrescine. L-Ornithine <=> Putrescine + CO2 (R00670, EC 4.1.1.17). Catalysed by ornithine decarboxylase: 111350750.

Glutathione biosynthesis, glutamate => glutathione (module M00118, complete in this genome):
Step 1: L-Glutamate <=> gamma-L-Glutamyl-L-cysteine. ATP + L-Glutamate + L-Cysteine <=> ADP + Orthophosphate + gamma-L-Glutamyl-L-cysteine (R00894, EC 6.3.2.2). Catalysed by glutamate---cysteine ligase catalytic subunit: Gclc (111356306); glutamate---cysteine ligase regulatory subunit: Gclm (111350803).
Step 2: gamma-L-Glutamyl-L-cysteine <=> Glutathione. ATP + gamma-L-Glutamyl-L-cysteine + Glycine <=> ADP + Orthophosphate + Glutathione (R00497, EC 6.3.2.3). Catalysed by glutathione synthase: 111350758.

Sphingosine degradation (module M00100, complete in this genome):
Step 1: Sphingosine <=> Sphingosine 1-phosphate. Sphingosine + ATP <=> Sphingosine 1-phosphate + ADP (R01926, EC 2.7.1.91). Catalysed by sphingosine kinase: LOC111358875 (111358875).
Step 2: Sphingosine 1-phosphate <=> Ethanolamine phosphate. Sphingosine 1-phosphate <=> Ethanolamine phosphate + Hexadecenal (R06516, EC 4.1.2.27). Catalysed by sphinganine-1-phosphate aldolase: Sply (111355459).

Glycogen degradation, glycogen => glucose-6P (module M00855, complete in this genome):
Step 1: Starch <=> D-Glucose 1-phosphate. Starch + Orthophosphate <=> Amylose + D-Glucose 1-phosphate (R02111, EC 2.4.1.1). Catalysed by glycogen phosphorylase: Glyp (111348245); glycogen debranching enzyme: 111362742.
Step 2: D-Glucose 1-phosphate <=> D-Glucose 6-phosphate (R08639, EC 5.4.2.2). Catalysed by phosphoglucomutase: Pgm1.

GDP-L-Fuc biosynthesis, GDP-Man => GDP-L-Fuc (module M01016, complete in this genome):
Step 1: GDP-mannose <=> GDP-4-dehydro-6-deoxy-D-mannose. GDP-mannose <=> GDP-4-dehydro-6-deoxy-D-mannose + H2O (R00888, EC 4.2.1.47). Catalysed by GDPmannose 4,6-dehydratase: Gmd (111356730).
Step 2: GDP-4-dehydro-6-deoxy-D-mannose <=> GDP-L-fucose. GDP-L-fucose + NADP+ <=> GDP-4-dehydro-6-deoxy-D-mannose + NADPH + H+ (R05692, EC 1.1.1.271). Catalysed by GDP-L-fucose synthase: Gmer (111356039).

N-glycan precursor biosynthesis (module M00055, partly present):
Step 1: Dolichyl phosphate <=> N-Acetyl-D-glucosaminyldiphosphodolichol. UDP-N-acetyl-alpha-D-glucosamine + Dolichyl phosphate <=> UMP + N-Acetyl-D-glucosaminyldiphosphodolichol (R05969, EC 2.7.8.15). Catalysed by UDP-N-acetylglucosamine--dolichyl-phosphate N-acetylglucosaminephosphotransferase: Alg7 (111348581).
Step 2: N-Acetyl-D-glucosaminyldiphosphodolichol <=> N,N'-Chitobiosyldiphosphodolichol. UDP-N-acetyl-D-glucosamine + N-Acetyl-D-glucosaminyldiphosphodolichol <=> UDP + N,N'-Chitobiosyldiphosphodolichol (R05970, EC 2.4.1.141). Catalysed by beta-1,4-N-acetylglucosaminyltransferase: Alg14 (111359420).
Step 3: N,N'-Chitobiosyldiphosphodolichol <=> (GlcNAc)2 (Man)1 (PP-Dol)1. GDP-D-mannose + N,N'-Chitobiosyldiphosphodolichol <=> GDP + G00003 (R05972, EC 2.4.1.142). Catalysed by beta-1,4-mannosyltransferase: Alg1 (111358746).
Step 4: (GlcNAc)2 (Man)1 (PP-Dol)1 <=> (GlcNAc)2 (Man)2 (PP-Dol)1. GDP-D-mannose + G00003 <=> GDP + G00004 (R05973, EC 2.4.1.132). Catalysed by alpha-1,3/alpha-1,6-mannosyltransferase: Alg2 (111362062).
Step 5: (GlcNAc)2 (Man)2 (PP-Dol)1 <=> (GlcNAc)2 (Man)3 (PP-Dol)1. GDP-D-mannose + G00004 <=> GDP + G00005 (R06238, EC 2.4.1.257). Catalysed by alpha-1,3/alpha-1,6-mannosyltransferase: Alg2.
Step 6: (GlcNAc)2 (Man)3 (PP-Dol)1 <=> (GlcNAc)2 (Man)4 (PP-Dol)1. G00005 + GDP-D-mannose <=> G10526 + GDP (R06127, EC 2.4.1.131). Catalysed by alpha-1,2-mannosyltransferase: Alg11 (111354447).
Step 7: (GlcNAc)2 (Man)4 (PP-Dol)1 <=> (GlcNAc)2 (Man)5 (PP-Dol)1. G10526 + GDP-D-mannose <=> G00006 + GDP (R06128, EC 2.4.1.131). Catalysed by alpha-1,2-mannosyltransferase: Alg11.
Step 8: (GlcNAc)2 (Man)5 (PP-Dol)1 <=> (GlcNAc)2 (Man)6 (PP-Dol)1. Dolichyl phosphate D-mannose + G00006 <=> Dolichyl phosphate + G10595 (R06258, EC 2.4.1.258). Catalysed by alpha-1,3-mannosyltransferase: Alg3 (111353507).
Step 9: (GlcNAc)2 (Man)6 (PP-Dol)1 <=> (GlcNAc)2 (Man)7 (PP-Dol)1. Dolichyl phosphate D-mannose + G10595 <=> Dolichyl phosphate + G10596 (R06259, EC 2.4.1.259). Catalysed by alpha-1,2-mannosyltransferase: Alg9 (111357727).
Step 10: (GlcNAc)2 (Man)7 (PP-Dol)1 <=> (GlcNAc)2 (Man)8 (PP-Dol)1. Dolichyl phosphate D-mannose + G10596 <=> Dolichyl phosphate + G10597 (R06260, EC 2.4.1.260). Catalysed by alpha-1,6-mannosyltransferase: Alg12 (111350370).
Step 11: (GlcNAc)2 (Man)8 (PP-Dol)1 <=> (GlcNAc)2 (Man)9 (PP-Dol)1. Dolichyl phosphate D-mannose + G10597 <=> Dolichyl phosphate + G00007 (R06261, EC 2.4.1.261). Catalysed by alpha-1,2-mannosyltransferase: Alg9.
Step 12: From the substrate of step 1: Dolichyl phosphate <=> Dolichyl beta-D-glucosyl phosphate. UDP-glucose + Dolichyl phosphate <=> UDP + Dolichyl beta-D-glucosyl phosphate (R01005, EC 2.4.1.117). Catalysed by dolichyl-phosphate beta-glucosyltransferase: wol (111358697).
Step 13: Dolichyl beta-D-glucosyl phosphate + (GlcNAc)2 (Man)9 (PP-Dol)1 <=> (Glc)1 (GlcNAc)2 (Man)9 (PP-Dol)1. Dolichyl D-glucosyl phosphate + G00007 <=> Dolichyl phosphate + G10598 (R06262, EC 2.4.1.267). Catalysed by alpha-1,3-glucosyltransferase: gny (111360009).
Step 14: (Glc)1 (GlcNAc)2 (Man)9 (PP-Dol)1 <=> (Glc)2 (GlcNAc)2 (Man)9 (PP-Dol)1. Dolichyl D-glucosyl phosphate + G10598 <=> Dolichyl phosphate + G10599 (R06263, EC 2.4.1.265). Catalysed by alpha-1,3-glucosyltransferase: xit (111358553).
Step 15: (Glc)2 (GlcNAc)2 (Man)9 (PP-Dol)1 <=> (Glc)3 (GlcNAc)2 (Man)9 (PP-Dol)1. Dolichyl D-glucosyl phosphate + G10599 <=> Dolichyl phosphate + G00008 (R06264, EC 2.4.1.256). Catalysed by alpha-1,2-glucosyltransferase: 111351368.

GPI-anchor biosynthesis, core oligosaccharide (module M00065, partly present):
Step 1: 1-Phosphatidyl-D-myo-inositol <=> (GlcNAc)1 (Ino-P)1. UDP-N-acetyl-D-glucosamine + 1-Phosphatidyl-D-myo-inositol <=> UDP + G00143 (R05916, EC 2.4.1.198). Catalysed by phosphatidylinositol N-acetylglucosaminyltransferase subunit A: PIG-A (111358460); phosphatidylinositol N-acetylglucosaminyltransferase subunit H: 111350710; phosphatidylinositol N-acetylglucosaminyltransferase subunit Q: PIG-Q (111359368); phosphatidylinositol N-acetylglucosaminyltransferase subunit P: 111352128.
Step 2: (GlcNAc)1 (Ino-P)1 <=> (GlcN)1 (Ino-P)1. G00143 + H2O <=> G00144 + Acetate (R05917, EC 3.5.1.89). Catalysed by N-acetylglucosaminylphosphatidylinositol deacetylase: PIG-L (111360300).
Step 3: (GlcN)1 (Ino-P)1 <=> (GlcN)1 (Ino(acyl)-P)1. G00144 + Palmitoyl-CoA <=> G00145 + CoA (R05918, EC 2.3.-.-). Catalysed by glucosaminylphosphatidylinositol acyltransferase: 111352533.
Step 4: (GlcN)1 (Ino(acyl)-P)1 <=> (GlcN)1 (Ino(acyl)-P)1 (Man)1. Dolichyl phosphate D-mannose + G00145 <=> Dolichyl phosphate + G00146 (R05919, EC 2.4.1.-). Catalysed by GPI mannosyltransferase 1 subunit M: PIG-M (111357882); GPI mannosyltransferase 1 subunit X: PIG-X (111347836).
Step 5: (GlcN)1 (Ino(acyl)-P)1 (Man)1 <=> (GlcN)1 (Ino(acyl)-P)1 (Man)2. G00146 + Dolichyl phosphate D-mannose <=> G13128 + Dolichyl phosphate (R12350, EC 2.4.1.-). Catalysed by GPI mannosyltransferase 2: PIG-V (111355214).
Step 6: (GlcN)1 (Ino(acyl)-P)1 (Man)2 <=> (GlcN)1 (Ino(acyl)-P)1 (Man)2 (EtN)1 (P)1. G13128 + Phosphatidylethanolamine <=> G00148 + 1,2-Diacyl-sn-glycerol (R12351, EC 2.7.-.-). Catalysed by GPI ethanolamine phosphate transferase 1: PIG-N (111352907).
Step 7: (GlcN)1 (Ino(acyl)-P)1 (Man)2 (EtN)1 (P)1 <=> (GlcN)1 (Ino(acyl)-P)1 (Man)3 (EtN)1 (P)1. Dolichyl phosphate D-mannose + G00148 <=> Dolichyl phosphate + G00149 (R05922, EC 2.4.1.-). Catalysed by GPI mannosyltransferase 3: PIG-B (111354270).
Step 8: (GlcN)1 (Ino(acyl)-P)1 (Man)3 (EtN)1 (P)1 <=> (GlcN)1 (Ino(acyl)-P)1 (Man)3 (EtN)2 (P)2. Phosphatidylethanolamine + G00149 <=> 1,2-Diacyl-sn-glycerol + G13044 (R08107, EC 2.7.-.-). Catalysed by GPI ethanolamine phosphate transferase 2/3 subunit F: PIG-F (111355536); GPI ethanolamine phosphate transferase 3 subunit O: PIG-O (111358219).
Step 9: (GlcN)1 (Ino(acyl)-P)1 (Man)3 (EtN)2 (P)2 <=> (GlcN)1 (Ino(acyl)-P)1 (Man)3 (EtN)3 (P)3. Phosphatidylethanolamine + G13044 <=> 1,2-Diacyl-sn-glycerol + G13152 (R12702, EC 2.7.-.-). Catalysed by GPI ethanolamine phosphate transferase 2/3 subunit F: PIG-F; ethanolamine phosphate transferase 2 subunit G: PIG-G (111350678).

Photorespiration (module M00532, partly present):
Step 1: D-Ribulose 1,5-bisphosphate <=> 2-Phosphoglycolate + 3-Phospho-D-glycerate. Reaction R03140. No gene is listed for this step.
Step 2: 2-Phosphoglycolate <=> Glycolate. 2-Phosphoglycolate + H2O <=> Glycolate + Orthophosphate (R01334, EC 3.1.3.18). Catalysed by phosphoglycolate phosphatase: 111357376, 111363383.
Step 3: Glycolate + Oxygen <=> Glyoxylate + Hydrogen peroxide (R00475, EC 1.1.3.15). Catalysed by (S)-2-hydroxy-acid oxidase: Hao (111353329).
Step 4: Hydrogen peroxide => Oxygen. 2 Hydrogen peroxide <=> Oxygen + 2 H2O (R00009, EC 1.11.1.6). Catalysed by catalase: 111349406, 111349479, 111349616, 111349626, 111357576, 111357595, 111357613, 111357624, 111357659, 111357810, 111357812, 111357813, 111357814, 111357815, 111357818, 111357819, 111357821, 111357822, Cat (111360747).
Step 5: From the product of step 3: Glyoxylate + L-Glutamate <=> 2-Oxoglutarate + Glycine. Glycine + 2-Oxoglutarate <=> Glyoxylate + L-Glutamate (R00372, EC 2.6.1.44). Catalysed by alanine-glyoxylate transaminase / (R)-3-amino-2-methylpropionate-pyruvate transaminase: 111359232; alanine-glyoxylate transaminase / serine-glyoxylate transaminase / serine-pyruvate transaminase: 111347767, 111348006.
  Alternative to step 5: Glyoxylate <=> Glycine. L-Alanine + Glyoxylate <=> Pyruvate + Glycine (R00369, EC 2.6.1.44). Catalysed by alanine-glyoxylate transaminase / (R)-3-amino-2-methylpropionate-pyruvate transaminase: 111359232; alanine-glyoxylate transaminase / serine-glyoxylate transaminase / serine-pyruvate transaminase: 111347767, 111348006.
Step 6: Glycine <=> L-Serine. Reaction R00945 (Shmt), as in step 1 of module M00141.
Step 7: L-Serine + Glyoxylate <=> Hydroxypyruvate + Glycine (R00588, EC 2.6.1.45). Catalysed by alanine-glyoxylate transaminase / serine-glyoxylate transaminase / serine-pyruvate transaminase: 111347767, 111348006.
Step 8: Hydroxypyruvate <=> D-Glycerate. D-Glycerate + NAD+ <=> Hydroxypyruvate + NADH + H+ (R01388, EC 1.1.1.81). Catalysed by glyoxylate/hydroxypyruvate reductase: LOC111354083 (111354083). Alternatively: D-Glycerate + NADP+ <=> Hydroxypyruvate + NADPH + H+ (R01392, EC 1.1.1.79, 1.1.1.81). Catalysed by glyoxylate/hydroxypyruvate reductase: LOC111354083.
Step 9: D-Glycerate <=> 3-Phospho-D-glycerate. Reaction R01514. No gene is listed for this step.
Step 10: From the product of step 7: Glycine <=> Ammonia. Reaction R01221 (111349756, DLDH, LOC111361827, 111358759, 111361005, 111363823), as in step 4 of module M00621.

Tetrahydrofolate biosynthesis, GTP => THF (module M00126, partly present):
Step 1: GTP <=> Formamidopyrimidine nucleoside triphosphate. Reaction R00428 (Pu), as in step 1 of module M00842.
Step 2: Formamidopyrimidine nucleoside triphosphate <=> 2,5-Diaminopyrimidine nucleoside triphosphate. Reaction R05046 (Pu), as in step 2 of module M00842.
Step 3: 2,5-Diaminopyrimidine nucleoside triphosphate <=> 2,5-Diamino-6-(5'-triphosphoryl-3',4'-trihydroxy-2'-oxopentyl)-amino-4-oxopyrimidine. Reaction R05048 (Pu), as in step 3 of module M00842.
Step 4: 2,5-Diamino-6-(5'-triphosphoryl-3',4'-trihydroxy-2'-oxopentyl)-amino-4-oxopyrimidine <=> 7,8-Dihydroneopterin 3'-triphosphate. Reaction R04639 (Pu), as in step 4 of module M00842.
Step 5: 7,8-Dihydroneopterin 3'-triphosphate <=> Dihydroneopterin phosphate. Reaction R04638. No gene is listed for this step.
Step 6: Dihydroneopterin phosphate <=> 7,8-Dihydroneopterin. Reaction R04621. No gene is listed for this step.
  Alternative to steps 5-6: 7,8-Dihydroneopterin 3'-triphosphate <=> 7,8-Dihydroneopterin. 7,8-Dihydroneopterin 3'-triphosphate + 3 H2O <=> 7,8-Dihydroneopterin + 3 Orthophosphate (R04620, EC 3.1.3.1). Catalysed by alkaline phosphatase: 111347770, 111347801, 111353931, 111354022, 111354058, 111356467, 111357462, 111362849, 111363171.
Step 7: 7,8-Dihydroneopterin <=> 6-(Hydroxymethyl)-7,8-dihydropterin. Reaction R03504. No gene is listed for this step.
Step 8: 6-(Hydroxymethyl)-7,8-dihydropterin <=> 6-Hydroxymethyl-7,8-dihydropterin diphosphate. Reaction R03503. No gene is listed for this step.
Step 9: From the product of step 7: 6-(Hydroxymethyl)-7,8-dihydropterin <=> Dihydropteroate. Reaction R03066. No gene is listed for this step.
Step 10: From the product of step 8: 6-Hydroxymethyl-7,8-dihydropterin diphosphate <=> Dihydropteroate. Reaction R03067. No gene is listed for this step.
Step 11: Dihydropteroate <=> Dihydrofolate. ATP + Dihydropteroate + L-Glutamate <=> ADP + Orthophosphate + Dihydrofolate (R02237, EC 6.3.2.17). Catalysed by folylpolyglutamate synthase: 111353417.
Step 12: Dihydrofolate <=> Tetrahydrofolate. Tetrahydrofolate + NAD+ <=> Dihydrofolate + NADH + H+ (R00936, EC 1.5.1.3). Catalysed by dihydrofolate reductase: Dhfr (111350005). Alternatively: Tetrahydrofolate + NADP+ <=> Dihydrofolate + NADPH + H+ (R00939, EC 1.5.1.3). Catalysed by dihydrofolate reductase: Dhfr.

Methionine salvage pathway (module M00034, partly present):
Step 1: L-Methionine <=> S-Adenosyl-L-methionine. Reaction R00177 (Sam-S), as in step 1 of module M00035.
Step 2: S-Adenosyl-L-methionine <=> S-Adenosylmethioninamine. S-Adenosyl-L-methionine + H+ <=> S-Adenosylmethioninamine + CO2 (R00178, EC 4.1.1.50). Catalysed by S-adenosylmethionine decarboxylase: SamDC (111354208).
Step 3: S-Adenosylmethioninamine <=> 5'-Methylthioadenosine. S-Adenosylmethioninamine + Putrescine <=> 5'-Methylthioadenosine + Spermidine (R01920, EC 2.5.1.16). Catalysed by spermidine synthase: SpdS (111348317).
Step 4: 5'-Methylthioadenosine <=> 5-Methylthio-D-ribose. Reaction R01401. No gene is listed for this step.
Step 5: 5-Methylthio-D-ribose <=> S-Methyl-5-thio-D-ribose 1-phosphate. Reaction R04143. No gene is listed for this step.
  Alternative to steps 4-5: 5'-Methylthioadenosine <=> S-Methyl-5-thio-D-ribose 1-phosphate. 5'-Methylthioadenosine + Orthophosphate <=> Adenine + S-Methyl-5-thio-D-ribose 1-phosphate (R01402, EC 2.4.2.28). Catalysed by 5'-methylthioadenosine phosphorylase: 111364548.
Step 6: S-Methyl-5-thio-D-ribose 1-phosphate <=> S-Methyl-5-thio-D-ribulose 1-phosphate (R04420, EC 5.3.1.23). Catalysed by methylthioribose-1-phosphate isomerase: 111355648.
Step 7: S-Methyl-5-thio-D-ribulose 1-phosphate <=> 2,3-Diketo-5-methylthiopentyl-1-phosphate. S-Methyl-5-thio-D-ribulose 1-phosphate <=> 2,3-Diketo-5-methylthiopentyl-1-phosphate + H2O (R07392, EC 4.2.1.109). Catalysed by methylthioribulose-1-phosphate dehydratase: 111357648.
Step 8: 2,3-Diketo-5-methylthiopentyl-1-phosphate <=> 2-Hydroxy-3-keto-5-methylthiopentenyl-1-phosphate. Reaction R07393. No gene is listed for this step.
Step 9: 2-Hydroxy-3-keto-5-methylthiopentenyl-1-phosphate <=> 1,2-Dihydroxy-5-(methylthio)pent-1-en-3-one. Reaction R07394. No gene is listed for this step.
Step 10: 1,2-Dihydroxy-5-(methylthio)pent-1-en-3-one <=> 4-Methylthio-2-oxobutanoic acid. 1,2-Dihydroxy-5-(methylthio)pent-1-en-3-one + Oxygen <=> 4-Methylthio-2-oxobutanoic acid + Formate (R07364, EC 1.13.11.54). Catalysed by 1,2-dihydroxy-3-keto-5-methylthiopentene dioxygenase: Adi1 (111362334).
Step 11: 4-Methylthio-2-oxobutanoic acid <=> L-Methionine. 4-Methylthio-2-oxobutanoic acid + L-Glutamate <=> L-Methionine + 2-Oxoglutarate (R07396, EC 2.6.1.5). Catalysed by tyrosine aminotransferase: 111362089, 111362092.

Heparan sulfate degradation (module M00078, partly present):
Step 1: Heparan sulfate <=> (GlcA)2 (GlcN)1 (GlcNAc)1 (LIdoA)1 (S)4. Heparan sulfate + H2O <=> Heparan sulfate + G13034 (R07811, EC 3.2.1.166). Catalysed by heparanase: Hepa (111360717).
Step 2: (GlcA)2 (GlcN)1 (GlcNAc)1 (LIdoA)1 (S)4 <=> (GlcA)2 (GlcN)1 (GlcNAc)1 (LIdoA)1 (S)3. G13034 + H2O <=> G13035 + Sulfate (R07812, EC 3.1.6.13). Catalysed by iduronate 2-sulfatase: Ids (111363280).
Step 3: (GlcA)2 (GlcN)1 (GlcNAc)1 (LIdoA)1 (S)3 <=> (GlcA)2 (GlcN)1 (GlcNAc)1 (S)3. Reaction R07813. No gene is listed for this step.
Step 4: (GlcA)2 (GlcN)1 (GlcNAc)1 (S)3 <=> (GlcA)2 (GlcN)1 (GlcNAc)1 (S)2. G13036 + H2O <=> G13037 + Sulfate (R07814, EC 3.10.1.1). Catalysed by N-sulfoglucosamine sulfohydrolase: Sgsh (111362575).
Step 5: (GlcA)2 (GlcN)1 (GlcNAc)1 (S)2 <=> (GlcA)2 (GlcNAc)2 (S)2. Acetyl-CoA + G13037 <=> CoA + G13038 (R07815, EC 2.3.1.78). Catalysed by heparan-alpha-glucosaminide N-acetyltransferase: LOC111350979 (111350979), Hgsnat (111358472).
Step 6: (GlcA)2 (GlcNAc)2 (S)2 <=> (GlcA)2 (GlcNAc)1 (S)2. G13038 + H2O <=> G13039 + N-Acetyl-D-glucosamine (R07816, EC 3.2.1.50). Catalysed by alpha-N-acetylglucosaminidase: 111354331.
Step 7: (GlcA)2 (GlcNAc)1 (S)2 <=> (GlcA)2 (GlcNAc)1 (S)1. Reaction R07817. No gene is listed for this step.
Step 8: (GlcA)2 (GlcNAc)1 (S)1 <=> (GlcA)1 (GlcNAc)1 (S)1. G13040 + H2O <=> G09660 + D-Glucuronate (R07818, EC 3.2.1.31). Catalysed by beta-glucuronidase: 111347769.
Step 9: (GlcA)1 (GlcNAc)1 (S)1 <=> (GlcA)1 (GlcNAc)1. G09660 + H2O <=> G02632 + Sulfate (R07819, EC 3.1.6.14). Catalysed by N-acetylglucosamine-6-sulfatase: 111360153.

De novo pyrimidine biosynthesis, glutamine (+ PRPP) => UMP (module M00051, partly present):
Step 1: L-Glutamine <=> Carbamoyl phosphate. 2 ATP + L-Glutamine + HCO3- + H2O <=> 2 ADP + Orthophosphate + L-Glutamate + Carbamoyl phosphate (R00575, EC 6.3.5.5). Catalysed by carbamoyl-phosphate synthase / aspartate carbamoyltransferase / dihydroorotase: rudimentary (111351829).
Step 2: Carbamoyl phosphate <=> N-Carbamoyl-L-aspartate. Carbamoyl phosphate + L-Aspartate <=> Orthophosphate + N-Carbamoyl-L-aspartate (R01397, EC 2.1.3.2). Catalysed by carbamoyl-phosphate synthase / aspartate carbamoyltransferase / dihydroorotase: rudimentary.
Step 3: N-Carbamoyl-L-aspartate <=> (S)-Dihydroorotate. (S)-Dihydroorotate + H2O <=> N-Carbamoyl-L-aspartate (R01993, EC 3.5.2.3). Catalysed by carbamoyl-phosphate synthase / aspartate carbamoyltransferase / dihydroorotase: rudimentary.
Step 4: (S)-Dihydroorotate <=> Orotate. (S)-Dihydroorotate + Quinone <=> Orotate + Hydroquinone (R01868, EC 1.3.5.2). Catalysed by dihydroorotate dehydrogenase: Dhod (111362519).
Step 5: Orotate + 5-Phospho-alpha-D-ribose 1-diphosphate <=> Orotidine 5'-phosphate. Orotidine 5'-phosphate + Diphosphate <=> Orotate + 5-Phospho-alpha-D-ribose 1-diphosphate (R01870, EC 2.4.2.10). Catalysed by uridine monophosphate synthetase: r-l (111359773).
Step 6: Orotidine 5'-phosphate <=> UMP. Orotidine 5'-phosphate <=> UMP + CO2 (R00965, EC 4.1.1.23). Catalysed by uridine monophosphate synthetase: r-l.

beta-Oxidation, peroxisome, VLCFA (module M00861, partly present):
Step 1: (6Z,9Z,12Z,15Z,18Z,21Z)-Tetracosahexaenoyl-CoA => (2E,6Z,9Z,12Z,15Z,18Z,21Z)-Tetracosaheptaenoyl-CoA. Reaction R07934. No gene is listed for this step.
Step 2: (2E,6Z,9Z,12Z,15Z,18Z,21Z)-Tetracosaheptaenoyl-CoA => (3R,6Z,9Z,12Z,15Z,18Z,21Z)-3-Hydroxytetracosahexaenoyl-CoA. (3R,6Z,9Z,12Z,15Z,18Z,21Z)-3-Hydroxytetracosahexaenoyl-CoA <=> (2E,6Z,9Z,12Z,15Z,18Z,21Z)-Tetracosaheptaenoyl-CoA + H2O (R07935, EC 4.2.1.119). Catalysed by (3R)-3-hydroxyacyl-CoA dehydrogenase / 3a,7a,12a-trihydroxy-5b-cholest-24-enoyl-CoA hydratase / enoyl-CoA hydratase 2: 111349601.
Step 3: (3R,6Z,9Z,12Z,15Z,18Z,21Z)-3-Hydroxytetracosahexaenoyl-CoA => (6Z,9Z,12Z,15Z,18Z,21Z)-3-Oxotetracosahexaenoyl-CoA. (3R,6Z,9Z,12Z,15Z,18Z,21Z)-3-Hydroxytetracosahexaenoyl-CoA + NAD+ <=> (6Z,9Z,12Z,15Z,18Z,21Z)-3-Oxotetracosahexaenoyl-CoA + NADH + H+ (R07936, EC 1.1.1.-). Catalysed by (3R)-3-hydroxyacyl-CoA dehydrogenase / 3a,7a,12a-trihydroxy-5b-cholest-24-enoyl-CoA hydratase / enoyl-CoA hydratase 2: 111349601.
Step 4: (6Z,9Z,12Z,15Z,18Z,21Z)-3-Oxotetracosahexaenoyl-CoA => (4Z,7Z,10Z,13Z,16Z,19Z)-Docosahexaenoyl-CoA. (4Z,7Z,10Z,13Z,16Z,19Z)-Docosahexaenoyl-CoA + Acetyl-CoA <=> CoA + (6Z,9Z,12Z,15Z,18Z,21Z)-3-Oxotetracosahexaenoyl-CoA (R07937, EC 2.3.1.176). Catalysed by sterol carrier protein 2: ScpX (111353722).
Step 5: New starting compound: (6Z,9Z,12Z,15Z,18Z)-Tetracosapentaenoyl-CoA => (2E,6Z,9Z,12Z,15Z,18Z)-Tetracosahexaenoyl-CoA. Reaction R07950. No gene is listed for this step.
Step 6: (2E,6Z,9Z,12Z,15Z,18Z)-Tetracosahexaenoyl-CoA => (3R,6Z,9Z,12Z,15Z,18Z)-3-Hydroxytetracosapentaenoyl-CoA. (3R,6Z,9Z,12Z,15Z,18Z)-3-Hydroxytetracosapentaenoyl-CoA <=> (2E,6Z,9Z,12Z,15Z,18Z)-Tetracosahexaenoyl-CoA + H2O (R07951, EC 4.2.1.119). Catalysed by (3R)-3-hydroxyacyl-CoA dehydrogenase / 3a,7a,12a-trihydroxy-5b-cholest-24-enoyl-CoA hydratase / enoyl-CoA hydratase 2: 111349601.
